Glycolysis / Gluconeogenesis in Legionella lansingensis
Subsystem of 45067.5 (emmamglass/ProbioticsAndWomensHealth), a genome-scale metabolic model of Legionella lansingensis. It holds 26 reactions and 41 genes.
The model file names no subsystems; reactions are grouped by the subsystem or pathway that their identifiers have in BiGG, VMH, KEGG or MetaCyc, so a group may be only a fragment of its pathway.
Identifiers like ret:RHE_CH02884 are KEGG genes, often of other species, which seem to stand in for this genome's matching genes.

- Ethanol + NAD <=> Acetaldehyde + NADH + H+ in the cytosol. ALCOHOL-DEHYDROG-RXN (EC 1.1.1.1, 1.1.1.71), encoded by llg:44548918_01117 or ret:RHE_CH02884 or rpe:RPE_2019 or btro:FJR70_10400 or hya:HY04AAS1_1631 or reh:H16_B1699.
- H2O + NAD + Acetaldehyde <=> NADH + Acetate + 2 H+ in the cytosol. Aldehyde Dehydrogenase, Putative (Aldh) (EC 1.2.1.3, 1.2.1.5), encoded by bxe:Bxe_A0172 or llg:44548918_01114.
- ATP + CoA + Acetate => PPi + AMP + Acetyl-CoA + H+ in the cytosol. Acetyl-Coa Synthetase (EC 6.2.1.1), encoded by llg:44548918_00132.
- Dihydrolipoamide + Acetyl-CoA <=> S-Acetyldihydrolipoamide + CoA in the cytosol. DIHYDLIPACETRANS-RXN (EC 2.3.1.12), encoded by dca:Desca_0775 or dez:DKM44_10170 or llg:44548918_01221 or llg:44548918_01032.
- Lipoamide + 2-Hydroxyethyl-ThPP <=> TPP + S-Acetyldihydrolipoamide in the cytosol. 2-(alpha-Hydroxyethyl)thiamine diphosphate:lipoamide (EC 1.2.4.1), encoded by llg:44548918_01223 or llg:44548918_01222 or llg:44548918_01031.
- TPP + Pyruvate + H+ => 2-Hydroxyethyl-ThPP + CO2 in the cytosol. pyruvate dehydrogenase E1 component alpha subunit (EC 1.2.4.1, 2.2.1.6, 4.1.1.1), encoded by llg:44548918_01223 or llg:44548918_00329 or llg:44548918_02638 or rub:GBA63_11955 or llg:44548918_01222 or llg:44548918_01031.
- CoA + Pyruvate + 2 Oxidizedferredoxin <=> CO2 + Acetyl-CoA + H+ + 2 Reducedferredoxin in the cytosol. pyruvate synthase (EC 1.2.7.-, 1.2.7.1), encoded by llg:44548918_00852 or llg:44548918_00853.
- Oxaloacetate + ITP => Phosphoenolpyruvate + IDP + CO2 in the cytosol. Itp:Oxaloacetate Carboxy-Lyase (Adding Itp; Phosphoenolpyruvate-Forming) (EC 4.1.1.32), encoded by tbm:BK010_04020.
- Oxaloacetate + GTP <=> CO2 + GDP + Phosphoenolpyruvate in the cytosol. Gtp:Oxaloacetate Carboxy-Lyase (Adding Gtp;Phosphoenolpyruvate-Forming) (EC 4.1.1.32), encoded by tbm:BK010_04020.
- 2-Phospho-D-glycerate <=> H2O + Phosphoenolpyruvate in the cytosol. 14-3-2-protein (EC 4.2.1.11), encoded by llg:44548918_02249.
- ADP + Phosphoenolpyruvate + H+ <=> ATP + Pyruvate in the cytosol. ATP:pyruvate 2-O-phosphotransferase (EC 2.7.1.40), encoded by llg:44548918_00149.
- Glucose-1-phosphate <=> D-glucose-6-phosphate in the cytosol. Phosphoglucomutase (EC 5.4.2.2, 5.4.2.5), encoded by llg:44548918_00390 or salx:SALLE_v1c03860.
- D-glucose-6-phosphate <=> beta-D-Glucose 6-phosphate in the cytosol. Glucose-6-Phosphate Isomerase (EC 5.1.3.15, 5.3.1.9), encoded by xhy:FZ025_07170 or llg:44548918_01738 or srh:BAY15_0072.
- beta-D-Glucose + ATP <=> ADP + H+ + beta-D-Glucose 6-phosphate in the cytosol. Glucokinase (EC 2.7.1.1, 2.7.1.2), encoded by llg:44548918_01396.
- beta-D-Glucose 6-phosphate <=> D-fructose-6-phosphate in the cytosol. Glucose-6-Phosphate Isomerase (EC 5.3.1.9), encoded by llg:44548918_01738.
- Pyrroloquinoline-quinone + Ethanol => Acetaldehyde + PQQH2 in the cytosol. Ethanol:Cytochrome C Oxidoreductase (EC 1.1.2.8), encoded by bid:Bind_1201.
- Dihydrolipoamide-E + NAD <=> NADH + H+ + Enzyme N6-(lipoyl)lysine in the cytosol. Enzyme N6-(Dihydrolipoyl)Lysine:Nad+ Oxidoreductase; Dihydrolipoyl Dehydrogenase (EC 1.8.1.4), encoded by sdo:SD1155_02160 or tex:Teth514_2038 or llg:44548918_01033.
- ATP + 3-Phosphoglycerate <=> ADP + 1,3-Bisphospho-D-glycerate in the cytosol. 3-PGK (EC 2.7.2.3), encoded by llg:44548918_00150.
- NAD + Phosphate + Glyceraldehyde3-phosphate <=> NADH + H+ + 1,3-Bisphospho-D-glycerate in the cytosol. 3-phosphoglyceraldehyde dehydrogenase (EC 1.2.1.12, 1.2.1.59), encoded by llg:44548918_00151.
- H2O + Glucose-1-phosphate => Phosphate + ALPHA-D-GLUCOSE in the cytosol. Alpha-D-Glucose-1-Phosphate Phosphohydrolase (EC 3.1.3.10), encoded by flm:MY04_2677.
- ALPHA-D-GLUCOSE + ATP <=> 6-O-phosphonato-alpha-D-glucopyranose + ADP + H+ in the cytosol. ATP:alpha-D-glucose 6-phosphotransferase (EC 2.7.1.1, 2.7.1.2), encoded by llg:44548918_01396.
- 6-O-phosphonato-alpha-D-glucopyranose <=> 6-O-phosphonato-beta-D-fructofuranose in the cytosol. RXN-6182 (EC 5.3.1.9), encoded by llg:44548918_01738.
- ATP + 6-O-phosphonato-beta-D-fructofuranose <=> ADP + H+ + 1,6-di-O-phosphonato-beta-D-fructofuranose in the cytosol. 6-phosphofructokinase (EC 2.7.1.11), encoded by llg:44548918_01945.
- 1,6-di-O-phosphonato-beta-D-fructofuranose <=> Glycerone-phosphate + Glyceraldehyde3-phosphate in the cytosol. 1,6-Diphosphofructose aldolase (EC 4.1.2.13), encoded by llg:44548918_00450.
- Glyceraldehyde3-phosphate <=> Glycerone-phosphate in the cytosol. Triosephosphate Isomerase (EC 5.3.1.1), encoded by llg:44548918_02511.
- 3-Phosphoglycerate <=> 2-Phospho-D-glycerate in the cytosol. 2-Phospho-D-glycerate 2,3-phosphomutase (EC 5.4.2.1, 5.4.2.11, 5.4.2.12), encoded by llg:44548918_00477.

Genes: llg:44548918_01117, ret:RHE_CH02884, rpe:RPE_2019, btro:FJR70_10400, hya:HY04AAS1_1631, reh:H16_B1699, tbm:BK010_04020, dca:Desca_0775, dez:DKM44_10170, llg:44548918_01221, llg:44548918_01032, llg:44548918_02511, llg:44548918_00390, salx:SALLE_v1c03860, llg:44548918_01223, llg:44548918_00329, llg:44548918_02638, rub:GBA63_11955, llg:44548918_01222, llg:44548918_01031, xhy:FZ025_07170, llg:44548918_01738, srh:BAY15_0072, bid:Bind_1201, llg:44548918_02249, llg:44548918_00852, llg:44548918_00853, llg:44548918_00132, llg:44548918_01396, bxe:Bxe_A0172, llg:44548918_01114, llg:44548918_01945, sdo:SD1155_02160, tex:Teth514_2038, llg:44548918_01033, llg:44548918_00150, flm:MY04_2677, llg:44548918_00149, llg:44548918_00477, llg:44548918_00151, llg:44548918_00450